Cardiolipin Biosynthesis CL(16:1(9Z)/16:1(9Z)/18:2(9Z,12Z)/22:6(4Z,7Z,10Z,13Z,16Z,19Z)) (SMP0069011, PW070024)

Organism: Mus musculus
Category: Metabolic

Description:
Cardiolipin (CL) is an important component of the inner mitochondrial membrane where it constitutes about 20% of the total lipid composition. It is essential for the optimal function of numerous enzymes that are involved in mitochondrial energy metabolism (Wikipedia). Cardiolipin biosynthesis occurs mainly in the mitochondria, but there also exists an alternative synthesis route for CDP-diacylglycerol that takes place in the endoplasmic reticulum. This second route may supplement this pathway. All membrane-localized enzymes are coloured dark green in the image. First, dihydroxyacetone phosphate (or glycerone phosphate) from glycolysis is used by the cytosolic enzyme glycerol-3-phosphate dehydrogenase [NAD(+)] to synthesize sn-glycerol 3-phosphate. Second, the mitochondrial outer membrane enzyme glycerol-3-phosphate acyltransferase esterifies an acyl-group to the sn-1 position of sn-glycerol 3-phosphate to form 1-acyl-sn-glycerol 3-phosphate (lysophosphatidic acid or LPA). Third, the enzyme 1-acyl-sn-glycerol-3-phosphate acyltransferase converts LPA into phosphatidic acid (PA or 1,2-diacyl-sn-glycerol 3-phosphate) by esterifying an acyl-group to the sn-2 position of the glycerol backbone. PA is then transferred to the inner mitochondrial membrane to continue cardiolipin synthesis. Fourth, magnesium-dependent phosphatidate cytidylyltransferase catalyzes the conversion of PA into CDP-diacylglycerol. Fifth, CDP-diacylglycerol--glycerol-3-phosphate 3-phosphatidyltransferase synthesizes phosphatidylglycerophosphate (PGP). Sixth, phosphatidylglycerophosphatase and protein-tyrosine phosphatase dephosphorylates PGP to form phosphatidylglycerol (PG). Last, cardiolipin synthase catalyzes the synthesis of cardiolipin by transferring a phosphatidyl group from a second CDP-diacylglycerol to PG. It requires a divalent metal cation cofactor.

Steps:
1. NADH + Dihydroxyacetone phosphate + Hydrogen Ion => NAD + Glycerol 3-phosphate; catalysed by Glycerol-3-phosphate dehydrogenase [NAD(+)], cytoplasmic (Gpd1)
2. Palmitoleyl-CoA + Glycerol 3-phosphate => Coenzyme A + LPA(16:1(9Z)/0:0); catalysed by Glycerol-3-phosphate acyltransferase 1, mitochondrial (Gpam)
3. LPA(16:1(9Z)/0:0) + Palmitoleyl-CoA => Coenzyme A + PA(16:1(9Z)/16:1(9Z)); catalysed by 1-acyl-sn-glycerol-3-phosphate acyltransferase epsilon (Agpat5)
4. Transport: PA(16:1(9Z)/16:1(9Z)) [Mitochondrial Outer Membrane] => PA(16:1(9Z)/16:1(9Z)) [Mitochondrial Inner Membrane]
5. Cytidine triphosphate + PA(16:1(9Z)/16:1(9Z)) => CDP-DG(16:1(9Z)/16:1(9Z)) + Pyrophosphate; catalysed by Phosphatidate cytidylyltransferase 2 (Cds2); EC 2.7.7.41
6. CDP-DG(16:1(9Z)/16:1(9Z)) + Glycerol 3-phosphate => Cytidine monophosphate + PGP(16:1(9Z)/16:1(9Z)); catalysed by CDP-diacylglycerol--glycerol-3-phosphate 3-phosphatidyltransferase, mitochondrial (Pgs1); EC 2.7.8.5
7. PGP(16:1(9Z)/16:1(9Z)) + Water => PG(16:1(9Z)/16:1(9Z)) + Phosphate; catalysed by Phosphatidylglycerophosphatase and protein-tyrosine phosphatase 1 (Ptpmt1)
8. CDP-DG(18:2(9Z,12Z)/22:6(4Z,7Z,10Z,13Z,16Z,19Z)) + PG(16:1(9Z)/16:1(9Z)) => Cytidine monophosphate + CL(16:1(9Z)/16:1(9Z)/18:2(9Z,12Z)/22:6(4Z,7Z,10Z,13Z,16Z,19Z)); catalysed by Cardiolipin synthase (CMP-forming) (Crls1)

Linked pathways:
Glycolysis via Dihydroxyacetone phosphate

Proteins:
Glycerol-3-phosphate acyltransferase 1, mitochondrial (Gpam, Q61586); Phosphatidylglycerophosphatase and protein-tyrosine phosphatase 1 (Ptpmt1, Q66GT5); CDP-diacylglycerol--glycerol-3-phosphate 3-phosphatidyltransferase, mitochondrial (Pgs1, Q8BHF7); Phosphatidate cytidylyltransferase 2 (Cds2, Q99L43); 1-acyl-sn-glycerol-3-phosphate acyltransferase epsilon (Agpat5, Q9D1E8); Cardiolipin synthase (CMP-forming) (Crls1, Q80ZM8); Glycerol-3-phosphate dehydrogenase [NAD(+)], cytoplasmic (Gpd1, P13707)

Metabolites:
CDP-DG(16:1(9Z)/16:1(9Z)); CDP-DG(18:2(9Z,12Z)/22:6(4Z,7Z,10Z,13Z,16Z,19Z)); CL(16:1(9Z)/16:1(9Z)/18:2(9Z,12Z)/22:6(4Z,7Z,10Z,13Z,16Z,19Z)); Coenzyme A; Cytidine monophosphate; Cytidine triphosphate; Dihydroxyacetone phosphate; Glycerol 3-phosphate; Hydrogen Ion; LPA(16:1(9Z)/0:0); NAD; NADH; PA(16:1(9Z)/16:1(9Z)); PG(16:1(9Z)/16:1(9Z)); PGP(16:1(9Z)/16:1(9Z)); Palmitoleyl-CoA; Phosphate; Pyrophosphate; Water